One subsystem of iBif452 (opencobra/cobratoolbox), a genome-scale metabolic model of an organism or community that the file does not name: 1 reaction.

Boundary reactions, extracellular space, closed by default: Uracil_C4H4N2O2.

Subsystem: uracil/Exchange